iYL1228 strain model KP12779: Cell Envelope Biosynthesis
Organism: Klebsiella pneumoniae strain KP12779
128 reactions and 44 genes.

1. 3-oxoacyl-[acyl-carrier-protein] reductase (n-C4:0) (3OAR40), EC 1.1.1.100
   Acetoacetyl-ACP + H+ + NADPH <-> (3R)-3-Hydroxyacyl-[acyl-carrier protein] + NADP+  (cytosol)
   Genes: fabG [KPN_01091]

2. 3-hydroxyacyl-[acyl-carrier-protein] dehydratase (n-C4:0) (3HAD40), EC 4.2.1.58
   (3R)-3-Hydroxyacyl-[acyl-carrier protein] -> But-2-enoyl-[acyl-carrier protein] + H2O  (cytosol)
   Genes: fabZ [KPN_00193] or fabA [KPN_00983]

3. Enoyl-[acyl-carrier-protein] reductase (NADH) (n-C4:0) (EAR40x), EC 2.3.1.-
   But-2-enoyl-[acyl-carrier protein] + H+ + NADH -> Butyryl-ACP (n-C4:0ACP) + NAD+  (cytosol)
   Genes: fabI [KPN_01284]

4. 3-oxoacyl-[acyl-carrier-protein] synthase (n-C6:0) (3OAS60), EC 2.3.1.86
   Butyryl-ACP (n-C4:0ACP) + H+ + Malonyl-[acyl-carrier protein] -> 3-Oxohexanoyl-[acyl-carrier protein] + Acyl carrier protein + CO2  (cytosol)
   Genes: fabB [KPN_02713] or fabF [KPN_01093]

5. 3-oxoacyl-[acyl-carrier-protein] reductase (n-C6:0) (3OAR60), EC 1.1.1.100, 2.3.1.-, 2.3.1.85
   3-Oxohexanoyl-[acyl-carrier protein] + H+ + NADPH <-> (R)-3-Hydroxyhexanoyl-[acyl-carrier protein] + NADP+  (cytosol)
   Genes: fabG [KPN_01091]

6. 3-hydroxyacyl-[acyl-carrier-protein] dehydratase (n-C6:0) (3HAD60), EC 2.3.1.-, 2.3.1.85, 2.3.1.86
   (R)-3-Hydroxyhexanoyl-[acyl-carrier protein] -> H2O + Trans-Hex-2-enoyl-[acyl-carrier protein]  (cytosol)
   Genes: fabA [KPN_00983] or fabZ [KPN_00193]

7. Enoyl-[acyl-carrier-protein] reductase (NADH) (n-C6:0) (EAR60x), EC 2.3.1.-
   H+ + NADH + Trans-Hex-2-enoyl-[acyl-carrier protein] -> Hexanoyl-ACP (n-C6:0ACP) + NAD+  (cytosol)
   Genes: fabI [KPN_01284]

8. 3-oxoacyl-[acyl-carrier-protein] synthase (n-C8:0) (3OAS80), EC 2.3.1.86
   H+ + Hexanoyl-ACP (n-C6:0ACP) + Malonyl-[acyl-carrier protein] -> 3-Oxooctanoyl-[acyl-carrier protein] + Acyl carrier protein + CO2  (cytosol)
   Genes: fabB [KPN_02713] or fabF [KPN_01093]

9. 3-oxoacyl-[acyl-carrier-protein] reductase (n-C8:0) (3OAR80), EC 1.1.1.100, 2.3.1.-, 2.3.1.85
   3-Oxooctanoyl-[acyl-carrier protein] + H+ + NADPH <-> (R)-3-Hydroxyoctanoyl-[acyl-carrier protein] + NADP+  (cytosol)
   Genes: fabG [KPN_01091]

10. 3-hydroxyacyl-[acyl-carrier-protein] dehydratase (n-C8:0) (3HAD80), EC 2.3.1.-, 2.3.1.85, 2.3.1.86
   (R)-3-Hydroxyoctanoyl-[acyl-carrier protein] -> H2O + Trans-Oct-2-enoyl-[acyl-carrier protein]  (cytosol)
   Genes: fabZ [KPN_00193] or fabA [KPN_00983]

11. Enoyl-[acyl-carrier-protein] reductase (NADH) (n-C8:0) (EAR80x), EC 2.3.1.-
   H+ + NADH + Trans-Oct-2-enoyl-[acyl-carrier protein] -> NAD+ + Octanoyl-ACP (n-C8:0ACP)  (cytosol)
   Genes: fabI [KPN_01284]

12. 3-oxoacyl-[acyl-carrier-protein] synthase (n-C10:0) (3OAS100), EC 2.3.1.86
   H+ + Malonyl-[acyl-carrier protein] + Octanoyl-ACP (n-C8:0ACP) -> 3-Oxodecanoyl-[acyl-carrier protein] + Acyl carrier protein + CO2  (cytosol)
   Genes: fabF [KPN_01093] or fabB [KPN_02713]

13. 3-oxoacyl-[acyl-carrier-protein] reductase (n-C10:0) (3OAR100), EC 1.1.1.100, 2.3.1.-, 2.3.1.85
   3-Oxodecanoyl-[acyl-carrier protein] + H+ + NADPH <-> (R)-3-Hydroxydecanoyl-[acyl-carrier protein] + NADP+  (cytosol)
   Genes: fabG [KPN_01091]

14. 3-hydroxyacyl-[acyl-carrier-protein] dehydratase (n-C10:0) (3HAD100), EC 2.3.1.-, 2.3.1.85, 2.3.1.86
   (R)-3-Hydroxydecanoyl-[acyl-carrier protein] -> H2O + Trans-Dec-2-enoyl-[acyl-carrier protein]  (cytosol)
   Genes: fabZ [KPN_00193] or fabA [KPN_00983]

15. Enoyl-[acyl-carrier-protein] reductase (NADH) (n-C10:0) (EAR100x), EC 2.3.1.-
   H+ + NADH + Trans-Dec-2-enoyl-[acyl-carrier protein] -> Decanoyl-ACP (n-C10:0ACP) + NAD+  (cytosol)
   Genes: fabI [KPN_01284]

16. 3-oxoacyl-[acyl-carrier-protein] synthase (n-C12:0) (3OAS120), EC 2.3.1.86
   Decanoyl-ACP (n-C10:0ACP) + H+ + Malonyl-[acyl-carrier protein] -> 3-Oxododecanoyl-[acyl-carrier protein] + Acyl carrier protein + CO2  (cytosol)
   Genes: fabB [KPN_02713] or fabF [KPN_01093]

17. 3-oxoacyl-[acyl-carrier-protein] reductase (n-C12:0) (3OAR120), EC 1.1.1.100, 2.3.1.-, 2.3.1.85
   3-Oxododecanoyl-[acyl-carrier protein] + H+ + NADPH <-> (R)-3-Hydroxydodecanoyl-[acyl-carrier protein] + NADP+  (cytosol)
   Genes: fabG [KPN_01091]

18. 3-hydroxyacyl-[acyl-carrier-protein] dehydratase (n-C12:0) (3HAD120), EC 2.3.1.-, 2.3.1.85, 2.3.1.86
   (R)-3-Hydroxydodecanoyl-[acyl-carrier protein] -> H2O + Trans-Dodec-2-enoyl-[acyl-carrier protein]  (cytosol)
   Genes: fabZ [KPN_00193] or fabA [KPN_00983]

19. Enoyl-[acyl-carrier-protein] reductase (NADH) (n-C12:0) (EAR120x), EC 2.3.1.-
   H+ + NADH + Trans-Dodec-2-enoyl-[acyl-carrier protein] -> Dodecanoyl-ACP (n-C12:0ACP) + NAD+  (cytosol)
   Genes: fabI [KPN_01284]

20. 3-oxoacyl-[acyl-carrier-protein] synthase (n-C14:0) (3OAS140), EC 2.3.1.86
   Dodecanoyl-ACP (n-C12:0ACP) + H+ + Malonyl-[acyl-carrier protein] -> 3-Oxotetradecanoyl-[acyl-carrier protein] + Acyl carrier protein + CO2  (cytosol)
   Genes: fabF [KPN_01093] or fabB [KPN_02713]

21. 3-oxoacyl-[acyl-carrier-protein] reductase (n-C14:0) (3OAR140), EC 1.1.1.100, 2.3.1.-, 2.3.1.85
   3-Oxotetradecanoyl-[acyl-carrier protein] + H+ + NADPH <-> (R)-3-Hydroxytetradecanoyl-[acyl-carrier protein] + NADP+  (cytosol)
   Genes: fabG [KPN_01091]

22. 3-hydroxyacyl-[acyl-carrier-protein] dehydratase (n-C14:0) (3HAD140), EC 2.3.1.-, 2.3.1.85, 2.3.1.86
   (R)-3-Hydroxytetradecanoyl-[acyl-carrier protein] -> H2O + Trans-Tetradec-2-enoyl-[acyl-carrier protein]  (cytosol)
   Genes: fabZ [KPN_00193] or fabA [KPN_00983]

23. Enoyl-[acyl-carrier-protein] reductase (NADH) (n-C14:0) (EAR140x), EC 2.3.1.-
   H+ + NADH + Trans-Tetradec-2-enoyl-[acyl-carrier protein] -> Myristoyl-ACP (n-C14:0ACP) + NAD+  (cytosol)
   Genes: fabI [KPN_01284]

24. 3-oxoacyl-[acyl-carrier-protein] synthase (n-C16:0) (3OAS160), EC 2.3.1.86
   H+ + Malonyl-[acyl-carrier protein] + Myristoyl-ACP (n-C14:0ACP) -> 3-Oxohexadecanoyl-[acyl-carrier protein] + Acyl carrier protein + CO2  (cytosol)
   Genes: fabB [KPN_02713] or fabF [KPN_01093]

25. 3-oxoacyl-[acyl-carrier-protein] reductase (n-C16:0) (3OAR160), EC 1.1.1.100, 2.3.1.-, 2.3.1.85
   3-Oxohexadecanoyl-[acyl-carrier protein] + H+ + NADPH <-> R-3-hydroxypalmitoyl-[acyl-carrier protein] + NADP+  (cytosol)
   Genes: fabG [KPN_01091]

26. 3-hydroxyacyl-[acyl-carrier-protein] dehydratase (n-C16:0) (3HAD160), EC 2.3.1.-, 2.3.1.85, 2.3.1.86
   R-3-hydroxypalmitoyl-[acyl-carrier protein] -> H2O + Trans-Hexadec-2-enoyl-[acyl-carrier protein]  (cytosol)
   Genes: fabA [KPN_00983] or fabZ [KPN_00193]

27. Enoyl-[acyl-carrier-protein] reductase (NADH) (n-C16:0) (EAR160x), EC 1.3.1.9
   H+ + NADH + Trans-Hexadec-2-enoyl-[acyl-carrier protein] -> NAD+ + Palmitoyl-ACP (n-C16:0ACP)  (cytosol)
   Genes: fabI [KPN_01284]

28. 3-oxoacyl-[acyl-carrier-protein] synthase (n-C18:0) (3OAS180), EC 2.3.1.41
   H+ + Malonyl-[acyl-carrier protein] + Palmitoyl-ACP (n-C16:0ACP) -> 3-Oxooctadecanoyl-[acyl-carrier protein] + Acyl carrier protein + CO2  (cytosol)
   Genes: fabB [KPN_02713] or fabF [KPN_01093]

29. 3-oxoacyl-[acyl-carrier-protein] reductase (n-C18:0) (3OAR180), EC 1.1.1.100
   3-Oxooctadecanoyl-[acyl-carrier protein] + H+ + NADPH <-> (R)-3-Hydroxyoctadecanoyl-[acyl-carrier protein] + NADP+  (cytosol)
   Genes: fabG [KPN_01091]

30. 3-hydroxyacyl-[acyl-carrier-protein] dehydratase (n-C18:0) (3HAD180), EC 2.3.1.-, 4.2.1.-, 4.2.1.61
   (R)-3-Hydroxyoctadecanoyl-[acyl-carrier protein] -> H2O + Trans-octadec-2-enoyl-[acyl-carrier protein]  (cytosol)
   Genes: fabA [KPN_00983] or fabZ [KPN_00193]

31. Enoyl-[acyl-carrier-protein] reductase (NADH) (n-C18:0) (EAR180x), EC 1.3.1.9
   H+ + NADH + Trans-octadec-2-enoyl-[acyl-carrier protein] -> NAD+ + Octadecanoyl-ACP (n-C18:0ACP)  (cytosol)
   Genes: fabI [KPN_01284]

32. Enoyl-[acyl-carrier-protein] reductase (NADPH) (n-C18:0) (EAR180y), EC 1.3.1.10
   H+ + NADPH + Trans-octadec-2-enoyl-[acyl-carrier protein] -> NADP+ + Octadecanoyl-ACP (n-C18:0ACP)  (cytosol)
   Genes: fabI [KPN_01284]

33. Acyl-[acyl-carrier-protein] synthetase (n-C14:0) (AACPS1), EC 6.2.1.20
   Acyl carrier protein + ATP C10H12N5O13P3 + Tetradecanoate (n-C14:0) -> AMP C10H12N5O7P + Myristoyl-ACP (n-C14:0ACP) + Diphosphate  (cytosol)
   Genes: acpP [KPN_01092] and aas [KPN_03245]

34. Fatty-acyl-ACP hydrolase (FA140ACPHi), EC 3.1.2.14
   H2O + Myristoyl-ACP (n-C14:0ACP) -> Acyl carrier protein + H+ + Tetradecanoate (n-C14:0)  (cytosol)
   Genes: yajB [KPN_00355]

35. Acyl-[acyl-carrier-protein] synthetase  (n-C14:1) (AACPS2), EC 6.2.1.20
   Acyl carrier protein + ATP C10H12N5O13P3 + Tetradecenoate (n-C14:1) -> AMP C10H12N5O7P + Diphosphate + Cis-tetradec-7-enoyl-[acyl-carrier protein] (n-C14:1)  (cytosol)
   Genes: acpP [KPN_01092] and aas [KPN_03245]

36. 3-oxoacyl-[acyl-carrier-protein] synthase (n-C16:1) (3OAS161), EC 2.3.1.41
   H+ + Malonyl-[acyl-carrier protein] + Cis-tetradec-7-enoyl-[acyl-carrier protein] (n-C14:1) -> 3-oxo-cis-palm-9-eoyl-[acyl-carrier protein] + Acyl carrier protein + CO2  (cytosol)
   Genes: fabB [KPN_02713]

37. 3-oxoacyl-[acyl-carrier-protein] reductase (n-C16:1) (3OAR161), EC 1.1.1.100
   3-oxo-cis-palm-9-eoyl-[acyl-carrier protein] + H+ + NADPH -> (R)-3-hydroxy-cis-palm-9-eoyl-[acyl-carrier protein] + NADP+  (cytosol)
   Genes: fabG [KPN_01091]

38. 3-hydroxyacyl-[acyl-carrier-protein] dehydratase (n-C16:1) (3HAD161), EC 4.2.1.61
   (R)-3-hydroxy-cis-palm-9-eoyl-[acyl-carrier protein] -> H2O + Trans-3-cis-9-palmitoleoyl-[acyl-carrier protein]  (cytosol)
   Genes: fabZ [KPN_00193] or fabA [KPN_00983]

39. Enoyl-[acyl-carrier-protein] reductase (NADH) (n-C16:1) (EAR161x), EC 1.3.1.9
   H+ + NADH + Trans-3-cis-9-palmitoleoyl-[acyl-carrier protein] -> Cis-hexadec-9-enoyl-[acyl-carrier protein] (n-C16:1) + NAD+  (cytosol)
   Genes: fabI [KPN_01284]

40. 3-oxoacyl-[acyl-carrier-protein] synthase (n-C18:1) (3OAS181), EC 2.3.1.179
   H+ + Cis-hexadec-9-enoyl-[acyl-carrier protein] (n-C16:1) + Malonyl-[acyl-carrier protein] -> 3-oxo-cis-vacc-11-enoyl-[acyl-carrier protein] + Acyl carrier protein + CO2  (cytosol)
   Genes: fabF [KPN_01093]

41. 3-oxoacyl-[acyl-carrier-protein] reductase (n-C18:1) (3OAR181), EC 1.1.1.100
   3-oxo-cis-vacc-11-enoyl-[acyl-carrier protein] + H+ + NADPH -> (R)-3-hydroxy-cis-vacc-11-enoyl-[acyl-carrier protein] + NADP+  (cytosol)
   Genes: fabG [KPN_01091]

42. 3-hydroxyacyl-[acyl-carrier-protein] dehydratase (n-C18:1) (3HAD181), EC 4.2.1.61
   (R)-3-hydroxy-cis-vacc-11-enoyl-[acyl-carrier protein] -> H2O + Trans-3-cis-11-vacceoyl-[acyl-carrier protein]  (cytosol)
   Genes: fabZ [KPN_00193] or fabA [KPN_00983]

43. Enoyl-[acyl-carrier-protein] reductase (NADH) (n-C18:1) (EAR181x), EC 1.3.1.9
   H+ + NADH + Trans-3-cis-11-vacceoyl-[acyl-carrier protein] -> NAD+ + Cis-octadec-11-enoyl-[acyl-carrier protein] (n-C18:1)  (cytosol)
   Genes: fabI [KPN_01284]

44. Enoyl-[acyl-carrier-protein] reductase (NADPH) (n-C18:1) (EAR181y), EC 1.3.1.10
   H+ + NADPH + Trans-3-cis-11-vacceoyl-[acyl-carrier protein] -> NADP+ + Cis-octadec-11-enoyl-[acyl-carrier protein] (n-C18:1)  (cytosol)
   Genes: fabI [KPN_01284]

45. Acyl-[acyl-carrier-protein] synthetase  (n-C16:0) (AACPS3), EC 6.2.1.20
   Acyl carrier protein + ATP C10H12N5O13P3 + Hexadecanoate (n-C16:0) -> AMP C10H12N5O7P + Palmitoyl-ACP (n-C16:0ACP) + Diphosphate  (cytosol)
   Genes: acpP [KPN_01092] and aas [KPN_03245]

46. Fatty-acyl-ACP hydrolase (FA160ACPHi), EC 3.1.2.14
   H2O + Palmitoyl-ACP (n-C16:0ACP) -> Acyl carrier protein + H+ + Hexadecanoate (n-C16:0)  (cytosol)
   Genes: yajB [KPN_00355]

47. Acyl-[acyl-carrier-protein] synthetase  (n-C16:1) (AACPS4)
   Acyl carrier protein + ATP C10H12N5O13P3 + Hexadecenoate (n-C16:1) -> AMP C10H12N5O7P + Cis-hexadec-9-enoyl-[acyl-carrier protein] (n-C16:1) + Diphosphate  (cytosol)
   Genes: acpP [KPN_01092] and aas [KPN_03245]

48. Fatty-acyl-ACP hydrolase (FA161ACPHi), EC 3.1.2.14
   H2O + Cis-hexadec-9-enoyl-[acyl-carrier protein] (n-C16:1) -> Acyl carrier protein + H+ + Hexadecenoate (n-C16:1)  (cytosol)
   Genes: yajB [KPN_00355]

49. Acyl-[acyl-carrier-protein] synthetase  (n-C18:1) (AACPS5)
   Acyl carrier protein + ATP C10H12N5O13P3 + Octadecenoate (n-C18:1) -> AMP C10H12N5O7P + Cis-octadec-11-enoyl-[acyl-carrier protein] (n-C18:1) + Diphosphate  (cytosol)
   Genes: acpP [KPN_01092] and aas [KPN_03245]

50. Acyl-[acyl-carrier-protein] synthetase  (n-C18:0) (AACPS6), EC 6.2.1.20
   Acyl carrier protein + ATP C10H12N5O13P3 + Octadecanoate (n-C18:0) -> AMP C10H12N5O7P + Octadecanoyl-ACP (n-C18:0ACP) + Diphosphate  (cytosol)
   Genes: acpP [KPN_01092] and aas [KPN_03245]

51. Acyl-[acyl-carrier-protein] synthetase  (n-C12:0) (AACPS7), EC 6.2.1.
   Acyl carrier protein + ATP C10H12N5O13P3 + Dodecanoate (n-C12:0) -> AMP C10H12N5O7P + Dodecanoyl-ACP (n-C12:0ACP) + Diphosphate  (cytosol)
   Genes: acpP [KPN_01092] and aas [KPN_03245]

52. Fatty-acyl-ACP hydrolase (FA120ACPHi), EC 3.1.2.21
   Dodecanoyl-ACP (n-C12:0ACP) + H2O -> Acyl carrier protein + Dodecanoate (n-C12:0) + H+  (cytosol)
   Genes: yajB [KPN_00355]

53. Acyl-[acyl-carrier-protein] synthetase  (n-C10:0) (AACPS8), EC 6.2.1.20
   Acyl carrier protein + ATP C10H12N5O13P3 + Decanoate (n-C10:0) -> AMP C10H12N5O7P + Decanoyl-ACP (n-C10:0ACP) + Diphosphate  (cytosol)
   Genes: acpP [KPN_01092] and aas [KPN_03245]

54. Fatty-acyl-ACP hydrolase (FA100ACPHi), EC 3.1.2.21
   Decanoyl-ACP (n-C10:0ACP) + H2O -> Acyl carrier protein + Decanoate (n-C10:0) + H+  (cytosol)
   Genes: yajB [KPN_00355]

55. Acyl-[acyl-carrier-protein] synthetase  (n-C8:0) (AACPS9), EC 6.2.1.
   Acyl carrier protein + ATP C10H12N5O13P3 + Octanoate (n-C8:0) -> AMP C10H12N5O7P + Octanoyl-ACP (n-C8:0ACP) + Diphosphate  (cytosol)
   Genes: acpP [KPN_01092] and aas [KPN_03245]

56. Fatty-acyl-ACP hydrolase (FA80ACPHi), EC 3.1.2.21
   H2O + Octanoyl-ACP (n-C8:0ACP) -> Acyl carrier protein + H+ + Octanoate (n-C8:0)  (cytosol)
   Genes: yajB [KPN_00355]

57. Enoyl-[acyl-carrier-protein] reductase (NADPH) (n-C16:1) (EAR161y), EC 1.3.1.10
   H+ + NADPH + Trans-3-cis-9-palmitoleoyl-[acyl-carrier protein] -> Cis-hexadec-9-enoyl-[acyl-carrier protein] (n-C16:1) + NADP+  (cytosol)
   Genes: fabI [KPN_01284]

58. Fatty-acyl-ACP hydrolase (FA141ACPHi), EC 3.1.2.14
   H2O + Cis-tetradec-7-enoyl-[acyl-carrier protein] (n-C14:1) -> Acyl carrier protein + H+ + Tetradecenoate (n-C14:1)  (cytosol)
   Genes: yajB [KPN_00355]

59. Enoyl-[acyl-carrier-protein] reductase (NADPH) (n-C16:0) (EAR160y), EC 1.3.1.10
   H+ + NADPH + Trans-Hexadec-2-enoyl-[acyl-carrier protein] -> NADP+ + Palmitoyl-ACP (n-C16:0ACP)  (cytosol)
   Genes: fabI [KPN_01284]

60. Enoyl-[acyl-carrier-protein] reductase (NADPH) (n-C14:0) (EAR140y), EC 2.3.1.86
   H+ + NADPH + Trans-Tetradec-2-enoyl-[acyl-carrier protein] -> Myristoyl-ACP (n-C14:0ACP) + NADP+  (cytosol)
   Genes: fabI [KPN_01284]

61. Enoyl-[acyl-carrier-protein] reductase (NADPH) (n-C12:0) (EAR120y), EC 2.3.1.86
   H+ + NADPH + Trans-Dodec-2-enoyl-[acyl-carrier protein] -> Dodecanoyl-ACP (n-C12:0ACP) + NADP+  (cytosol)
   Genes: fabI [KPN_01284]

62. Enoyl-[acyl-carrier-protein] reductase (NADPH) (n-C10:0) (EAR100y), EC 2.3.1.86
   H+ + NADPH + Trans-Dec-2-enoyl-[acyl-carrier protein] -> Decanoyl-ACP (n-C10:0ACP) + NADP+  (cytosol)
   Genes: fabI [KPN_01284]

63. Trans-2-decenoyl-ACP isomerase (T2DECAI)
   Trans-Dec-2-enoyl-[acyl-carrier protein] <-> Cis-dec-3-enoyl-[acyl-carrier protein] (n-C10:1)  (cytosol)
   Genes: fabA [KPN_00983]

64. 3-oxoacyl-[acyl-carrier-protein] synthase (n-C12:1) (3OAS121), EC 2.3.1.41
   Cis-dec-3-enoyl-[acyl-carrier protein] (n-C10:1) + H+ + Malonyl-[acyl-carrier protein] -> 3-oxo-cis-dodec-5-enoyl-[acyl-carrier protein] + Acyl carrier protein + CO2  (cytosol)
   Genes: fabB [KPN_02713]

65. 3-oxoacyl-[acyl-carrier-protein] reductase (n-C12:1) (3OAR121), EC 1.1.1.100
   3-oxo-cis-dodec-5-enoyl-[acyl-carrier protein] + H+ + NADPH -> (R)-3-hydroxy-cis-dodec-5-enoyl-[acyl-carrier protein] + NADP+  (cytosol)
   Genes: fabG [KPN_01091]

66. 3-hydroxyacyl-[acyl-carrier-protein] dehydratase (n-C12:1) (3HAD121), EC 4.2.1.61
   (R)-3-hydroxy-cis-dodec-5-enoyl-[acyl-carrier protein] -> H2O + Trans-3-cis-5-dodecenoyl-[acyl-carrier protein]  (cytosol)
   Genes: fabZ [KPN_00193] or fabA [KPN_00983]

67. Enoyl-[acyl-carrier-protein] reductase (NADH) (n-C12:1) (EAR121x), EC 1.3.1.9
   H+ + NADH + Trans-3-cis-5-dodecenoyl-[acyl-carrier protein] -> Cis-dodec-5-enoyl-[acyl-carrier protein] (n-C12:1) + NAD+  (cytosol)
   Genes: fabI [KPN_01284]

68. 3-oxoacyl-[acyl-carrier-protein] synthase (n-C14:1) (3OAS141), EC 2.3.1.41
   Cis-dodec-5-enoyl-[acyl-carrier protein] (n-C12:1) + H+ + Malonyl-[acyl-carrier protein] -> 3-oxo-cis-myristol-7-eoyl-[acyl-carrier protein] + Acyl carrier protein + CO2  (cytosol)
   Genes: fabB [KPN_02713]

69. 3-oxoacyl-[acyl-carrier-protein] reductase (n-C14:1) (3OAR141), EC 1.1.1.100
   3-oxo-cis-myristol-7-eoyl-[acyl-carrier protein] + H+ + NADPH -> (R)-3-hydroxy-cis-myristol-7-eoyl-[acyl-carrier protein] + NADP+  (cytosol)
   Genes: fabG [KPN_01091]

70. 3-hydroxyacyl-[acyl-carrier-protein] dehydratase (n-C14:1) (3HAD141), EC 4.2.1.61
   (R)-3-hydroxy-cis-myristol-7-eoyl-[acyl-carrier protein] -> H2O + Trans-3-cis-7-myristoleoyl-[acyl-carrier protein]  (cytosol)
   Genes: fabA [KPN_00983] or fabZ [KPN_00193]

71. Enoyl-[acyl-carrier-protein] reductase (NADH) (n-C14:1) (EAR141x), EC 1.3.1.9
   H+ + NADH + Trans-3-cis-7-myristoleoyl-[acyl-carrier protein] -> NAD+ + Cis-tetradec-7-enoyl-[acyl-carrier protein] (n-C14:1)  (cytosol)
   Genes: fabI [KPN_01284]

72. Enoyl-[acyl-carrier-protein] reductase (NADPH) (n-C14:1) (EAR141y), EC 1.3.1.10
   H+ + NADPH + Trans-3-cis-7-myristoleoyl-[acyl-carrier protein] -> NADP+ + Cis-tetradec-7-enoyl-[acyl-carrier protein] (n-C14:1)  (cytosol)
   Genes: fabI [KPN_01284]

73. Enoyl-[acyl-carrier-protein] reductase (NADPH) (n-C12:1) (EAR121y), EC 1.3.1.10
   H+ + NADPH + Trans-3-cis-5-dodecenoyl-[acyl-carrier protein] -> Cis-dodec-5-enoyl-[acyl-carrier protein] (n-C12:1) + NADP+  (cytosol)
   Genes: fabI [KPN_01284]

74. Enoyl-[acyl-carrier-protein] reductase (NADPH) (n-C8:0) (EAR80y), EC 2.3.1.86
   H+ + NADPH + Trans-Oct-2-enoyl-[acyl-carrier protein] -> NADP+ + Octanoyl-ACP (n-C8:0ACP)  (cytosol)
   Genes: fabI [KPN_01284]

75. Enoyl-[acyl-carrier-protein] reductase (NADPH) (n-C6:0) (EAR60y), EC 2.3.1.86
   H+ + NADPH + Trans-Hex-2-enoyl-[acyl-carrier protein] -> Hexanoyl-ACP (n-C6:0ACP) + NADP+  (cytosol)
   Genes: fabI [KPN_01284]

76. Enoyl-[acyl-carrier-protein] reductase (NADPH) (n-C4:0) (EAR40y), EC 2.3.1.86
   But-2-enoyl-[acyl-carrier protein] + H+ + NADPH -> Butyryl-ACP (n-C4:0ACP) + NADP+  (cytosol)
   Genes: fabI [KPN_01284]

77. D-alanine-D-alanine ligase (reversible) (ALAALAr), EC 6.3.2.4
   2 D-Alanine + ATP C10H12N5O13P3 <-> ADP C10H12N5O10P2 + D-Alanyl-D-alanine + H+ + Phosphate  (cytosol)
   Genes: ddl [KPN_00096] or ddl [KPN_00323]

78. UDP-N-acetylmuramoyl-L-alanyl-D-glutamyl-meso-2,6-diaminopimeloyl-D-alanyl-D-alanine synthetase (UGMDDS), EC 6.3.2.10
   D-Alanyl-D-alanine + ATP C10H12N5O13P3 + UDP-N-acetylmuramoyl-L-alanyl-D-gamma-glutamyl-meso-2,6-diaminopimelate -> ADP C10H12N5O10P2 + H+ + Phosphate + UDP-N-acetylmuramoyl-L-alanyl-D-glutamyl-meso-2,6-diaminopimeloyl-D-alanyl-D-alanine  (cytosol)
   Genes: murF [KPN_00090]

79. Phospho-N-acetylmuramoyl-pentapeptide-transferase (meso-2,6-diaminopimelate) (PAPPT3), EC 2.7.8.13
   Undecaprenyl phosphate + UDP-N-acetylmuramoyl-L-alanyl-D-glutamyl-meso-2,6-diaminopimeloyl-D-alanyl-D-alanine -> Undecaprenyl-diphospho-N-acetylmuramoyl-L-alanyl-D-glutamyl-meso-2,6-diaminopimeloyl-D-alanyl-D-alanine + UMP C9H11N2O9P  (cytosol)
   Genes: mraY [KPN_00091]

80. UDP-N-acetylglucosamine-N-acetylmuramyl-(pentapeptide)pyrophosphoryl-undecaprenol N-acetylglucosamine transferase (UAGPT3), EC 2.4.1.227
   UDP-N-acetyl-D-glucosamine + Undecaprenyl-diphospho-N-acetylmuramoyl-L-alanyl-D-glutamyl-meso-2,6-diaminopimeloyl-D-alanyl-D-alanine -> H+ + Undecaprenyl-diphospho-N-acetylmuramoyl-(N-acetylglucosamine)-L-ala-D-glu-meso-2,6-diaminopimeloyl-D-ala-D-ala + UDP C9H11N2O12P2  (cytosol)
   Genes: murG [KPN_00094]

81. Ethanolamine ammonia-lyase (ETHAAL), EC 4.3.1.7
   Ethanolamine -> Acetaldehyde + Ammonium  (cytosol)
   Genes: eutC [KPN_02783] and eutB [KPN_02784]

82. Fatty-acid-CoA ligase (decanoate transport via vectoral Co-A coupling) (FACOAL100t2pp)
   ATP C10H12N5O13P3 [cytosol] + CoA [cytosol] + Decanoate (n-C10:0) [periplasm] + H+ [periplasm] -> AMP C10H12N5O7P [cytosol] + Decanoyl-CoA (n-C10:0CoA) [cytosol] + H+ [cytosol] + Diphosphate [cytosol]
   Genes: fadD [KPN_02322]

83. Fatty-acid-CoA thioesterase (decanoate) (FACOAE100), EC 3.1.2.2
   Decanoyl-CoA (n-C10:0CoA) + H2O -> CoA + Decanoate (n-C10:0) + H+  (cytosol)
   Genes: tesB [KPN_00415]

84. Fatty-acid-CoA ligase (dodecanoate transport via vectoral Co-A coupling) (FACOAL120t2pp)
   ATP C10H12N5O13P3 [cytosol] + CoA [cytosol] + Dodecanoate (n-C12:0) [periplasm] + H+ [periplasm] -> AMP C10H12N5O7P [cytosol] + Dodecanoyl-CoA (n-C12:0CoA) [cytosol] + H+ [cytosol] + Diphosphate [cytosol]
   Genes: fadD [KPN_02322]

85. Fatty-acid-CoA thioesterase (dodecanoate) (FACOAE120), EC 3.1.2.2
   Dodecanoyl-CoA (n-C12:0CoA) + H2O -> CoA + Dodecanoate (n-C12:0) + H+  (cytosol)
   Genes: tesB [KPN_00415]

86. Fatty-acid-CoA ligase (tetradecanoate transport via vectoral Co-A coupling) (FACOAL140t2pp)
   ATP C10H12N5O13P3 [cytosol] + CoA [cytosol] + H+ [periplasm] + Tetradecanoate (n-C14:0) [periplasm] -> AMP C10H12N5O7P [cytosol] + H+ [cytosol] + Diphosphate [cytosol] + Tetradecanoyl-CoA (n-C14:0CoA) [cytosol]
   Genes: fadD [KPN_02322]

87. Fatty-acid-CoA thioesterase (tetradecanoate) (FACOAE140), EC 3.1.2.2
   H2O + Tetradecanoyl-CoA (n-C14:0CoA) -> CoA + H+ + Tetradecanoate (n-C14:0)  (cytosol)
   Genes: tesB [KPN_00415]

88. Fatty-acid-CoA ligase (tetradecenoate transport via vectoral Co-A coupling) (FACOAL141t2pp)
   ATP C10H12N5O13P3 [cytosol] + CoA [cytosol] + H+ [periplasm] + Tetradecenoate (n-C14:1) [periplasm] -> AMP C10H12N5O7P [cytosol] + H+ [cytosol] + Diphosphate [cytosol] + Tetradecenoyl-CoA (n-C14:1CoA) [cytosol]
   Genes: fadD [KPN_02322]

89. Fatty-acid-CoA thioesterase (tetradecenoate) (FACOAE141)
   H2O + Tetradecenoyl-CoA (n-C14:1CoA) -> CoA + H+ + Tetradecenoate (n-C14:1)  (cytosol)
   Genes: tesB [KPN_00415]

90. Fatty-acid-CoA ligase (hexadecanoate transport via vectoral Co-A coupling) (FACOAL160t2pp)
   ATP C10H12N5O13P3 [cytosol] + CoA [cytosol] + H+ [periplasm] + Hexadecanoate (n-C16:0) [periplasm] -> AMP C10H12N5O7P [cytosol] + H+ [cytosol] + Palmitoyl-CoA (n-C16:0CoA) [cytosol] + Diphosphate [cytosol]
   Genes: fadD [KPN_02322]

91. Fatty-acid-CoA thioesterase (hexadecanoate) (FACOAE160), EC 3.1.2.2, 3.1.2.22
   H2O + Palmitoyl-CoA (n-C16:0CoA) -> CoA + H+ + Hexadecanoate (n-C16:0)  (cytosol)
   Genes: tesB [KPN_00415]

92. Fatty-acid-CoA ligase (hexadecenoate transport via vectoral Co-A coupling) (FACOAL161t2pp)
   ATP C10H12N5O13P3 [cytosol] + CoA [cytosol] + H+ [periplasm] + Hexadecenoate (n-C16:1) [periplasm] -> AMP C10H12N5O7P [cytosol] + H+ [cytosol] + Hexadecenoyl-CoA (n-C16:1CoA) [cytosol] + Diphosphate [cytosol]
   Genes: fadD [KPN_02322]

93. Fatty-acid-CoA thioesterase (hexadecenoate) (FACOAE161)
   H2O + Hexadecenoyl-CoA (n-C16:1CoA) -> CoA + H+ + Hexadecenoate (n-C16:1)  (cytosol)
   Genes: tesB [KPN_00415]

94. Fatty-acid-CoA ligase (octadecanoate transport via vectoral Co-A coupling) (FACOAL180t2pp)
   ATP C10H12N5O13P3 [cytosol] + CoA [cytosol] + H+ [periplasm] + Octadecanoate (n-C18:0) [periplasm] -> AMP C10H12N5O7P [cytosol] + H+ [cytosol] + Diphosphate [cytosol] + Stearoyl-CoA (n-C18:0CoA) [cytosol]
   Genes: fadD [KPN_02322]

95. Fatty-acid-CoA thioesterase (octadecanoate) (FACOAE180), EC 3.1.2.2
   H2O + Stearoyl-CoA (n-C18:0CoA) -> CoA + H+ + Octadecanoate (n-C18:0)  (cytosol)
   Genes: tesB [KPN_00415]

96. Fatty-acid-CoA ligase (octadecenoate transport via vectoral Co-A coupling) (FACOAL181t2pp)
   ATP C10H12N5O13P3 [cytosol] + CoA [cytosol] + H+ [periplasm] + Octadecenoate (n-C18:1) [periplasm] -> AMP C10H12N5O7P [cytosol] + H+ [cytosol] + Octadecenoyl-CoA (n-C18:1CoA) [cytosol] + Diphosphate [cytosol]
   Genes: fadD [KPN_02322]

97. Fatty-acid-CoA thioesterase (octadecenoate) (FACOAE181)
   H2O + Octadecenoyl-CoA (n-C18:1CoA) -> CoA + H+ + Octadecenoate (n-C18:1)  (cytosol)
   Genes: tesB [KPN_00415]

98. Fatty-acid-CoA ligase (hexanoate transport via vectoral Co-A coupling) (FACOAL60t2pp)
   ATP C10H12N5O13P3 [cytosol] + CoA [cytosol] + H+ [periplasm] + Hexanoate (n-C6:0) [periplasm] -> AMP C10H12N5O7P [cytosol] + H+ [cytosol] + Hexanoyl-CoA (n-C6:0CoA) [cytosol] + Diphosphate [cytosol]
   Genes: fadD [KPN_02322]

99. Fatty-acid-CoA thioesterase (hexanoate) (FACOAE60)
   H2O + Hexanoyl-CoA (n-C6:0CoA) -> CoA + H+ + Hexanoate (n-C6:0)  (cytosol)
   Genes: tesB [KPN_00415]

100. Fatty-acid-CoA ligase (octanoate transport via vectoral Co-A coupling) (FACOAL80t2pp)
   ATP C10H12N5O13P3 [cytosol] + CoA [cytosol] + H+ [periplasm] + Octanoate (n-C8:0) [periplasm] -> AMP C10H12N5O7P [cytosol] + H+ [cytosol] + Octanoyl-CoA (n-C8:0CoA) [cytosol] + Diphosphate [cytosol]
   Genes: fadD [KPN_02322]

101. Fatty-acid-CoA thioesterase (octanoate) (FACOAE80)
   H2O + Octanoyl-CoA (n-C8:0CoA) -> CoA + H+ + Octanoate (n-C8:0)  (cytosol)
   Genes: tesB [KPN_00415]

102. Glucosamine-1-phosphate N-acetyltransferase (G1PACT), EC 2.3.1.157, 2.3.1.4
   Acetyl-CoA + D-Glucosamine 1-phosphate -> N-Acetyl-D-glucosamine 1-phosphate + CoA + H+  (cytosol)
   Genes: glmU [KPN_04135]

103. UDP-N-acetylglucosamine diphosphorylase (UAGDP), EC 2.7.7.23
   N-Acetyl-D-glucosamine 1-phosphate + H+ + UTP C9H11N2O15P3 -> Diphosphate + UDP-N-acetyl-D-glucosamine  (cytosol)
   Genes: glmU [KPN_04135]

104. UDP-N-acetylglucosamine:undecaprenylphosphate N-acetylglucosamine -1-phosphate transferase (ACGAMT)
   UDP-N-acetyl-D-glucosamine + Undecaprenyl phosphate -> UMP C9H11N2O9P + Undecaprenyl diphospho N-acetyl-glucosamine  (cytosol)
   Genes: wecA [KPN_04284]

105. UDP-N-acetyl-D-mannosaminuronic acid transferase (ACMAMUT), EC 2.4.1.180
   UDP-N-acetyl-D-mannosaminouronate + Undecaprenyl diphospho N-acetyl-glucosamine -> H+ + UDP C9H11N2O12P2 + Undecaprenyl-diphospho-N-acetylglucosamine-N-acetylmannosaminuronate  (cytosol)
   Genes: wecG [KPN_04295]

106. DTDP-N-4-acetamido-4,6-dideoxy-D-galactose transferase (AADDGT), EC 2.4.1.325
   DTDP-4-acetamido-4,6-dideoxy-D-galactose + Undecaprenyl-diphospho-N-acetylglucosamine-N-acetylmannosaminuronate -> DTDP C10H13N2O11P2 + H+ + Undecaprenyl-diphospho N-acetylglucosamine-N-acetylmannosaminuronate-N-acetamido-4,6-dideoxy-D-galactose  (cytosol)
   Genes: wzy [KPN_04294]

107. UDP-N-acetylglucosamine 2-epimerase (UAG2E), EC 5.1.3.14
   UDP-N-acetyl-D-glucosamine <-> UDP-N-acetyl-D-mannosamine  (cytosol)
   Genes: wecB [KPN_04286]

108. UDP-N-acetyl-D-mannosamine oxidoreductase (UACMAMO), EC 1.1.1.336
   H2O + 2 NAD+ + UDP-N-acetyl-D-mannosamine -> 3 H+ + 2 NADH + UDP-N-acetyl-D-mannosaminouronate  (cytosol)
   Genes: wecC [KPN_04287]

109. UDP-N-acetylglucosamine 1-carboxyvinyltransferase (UAGCVT), EC 2.5.1.7
   Phosphoenolpyruvate + UDP-N-acetyl-D-glucosamine -> Phosphate + UDP-N-acetyl-3-O-(1-carboxyvinyl)-D-glucosamine  (cytosol)
   Genes: murA [KPN_03599]

110. UDP-N-acetylenolpyruvoylglucosamine reductase (UAPGR), EC 1.3.1.98
   H+ + NADPH + UDP-N-acetyl-3-O-(1-carboxyvinyl)-D-glucosamine -> NADP+ + UDP-N-acetylmuramate  (cytosol)
   Genes: murB [KPN_04350]

111. UDP-N-acetylmuramoyl-L-alanine synthetase (UAMAS), EC 6.3.2.8
   L-Alanine + ATP C10H12N5O13P3 + UDP-N-acetylmuramate -> ADP C10H12N5O10P2 + H+ + Phosphate + UDP-N-acetylmuramoyl-L-alanine  (cytosol)
   Genes: murC [KPN_00095]

112. UDP-N-acetylmuramoyl-L-alanyl-D-glutamate synthetase (UAMAGS), EC 6.3.2.9
   ATP C10H12N5O13P3 + D-Glutamate + UDP-N-acetylmuramoyl-L-alanine -> ADP C10H12N5O10P2 + H+ + Phosphate + UDP-N-acetylmuramoyl-L-alanyl-D-glutamate  (cytosol)
   Genes: murD [KPN_00092]

113. UDP-N-acetylmuramoyl-L-alanyl-D-glutamyl-meso-2,6-diaminopimelate synthetase (UAAGDS), EC 6.3.2.13
   Meso-2,6-Diaminoheptanedioate + ATP C10H12N5O13P3 + UDP-N-acetylmuramoyl-L-alanyl-D-glutamate -> ADP C10H12N5O10P2 + H+ + Phosphate + UDP-N-acetylmuramoyl-L-alanyl-D-gamma-glutamyl-meso-2,6-diaminopimelate  (cytosol)
   Genes: murE [KPN_00089]

114. Glucose-1-phosphate thymidylyltransferase (G1PTT), EC 2.7.7.24
   DTTP C10H13N2O14P3 + D-Glucose 1-phosphate + H+ -> DTDPglucose + Diphosphate  (cytosol)
   Genes: rmlA [KPN_04289] or rmlA [KPN_02496]

115. DTDPglucose 4,6-dehydratase (TDPGDH), EC 4.2.1.46
   DTDPglucose -> DTDP-4-dehydro-6-deoxy-D-glucose + H2O  (cytosol)
   Genes: rmlB [KPN_02491] or rmlB [KPN_04288]

116. DTDP-4-amino-4,6-dideoxy-D-glucose transaminase (TDPAGTA), EC 2.6.1.59
   DTDP-4-dehydro-6-deoxy-D-glucose + L-Glutamate -> 2-Oxoglutarate + DTDP-4-amino-4,6-dideoxy-D-galactose  (cytosol)
   Genes: wecE [KPN_04291]

117. DTDP-4-amino-4,6-dideoxy-D-glucose acetyltransferase (TDPADGAT), EC 2.3.1.210
   Acetyl-CoA + DTDP-4-amino-4,6-dideoxy-D-galactose -> CoA + DTDP-4-acetamido-4,6-dideoxy-D-galactose + H+  (cytosol)
   Genes: wecD [KPN_04290]

118. DTDP-4-dehydrorhamnose 3,5-epimerase (TDPDRE), EC 5.1.3.13
   DTDP-4-dehydro-6-deoxy-D-glucose -> DTDP-4-dehydro-6-deoxy-L-mannose  (cytosol)
   Genes: rmlC [KPN_02488]

119. DTDP-4-dehydrorhamnose reductase (TDPDRR), EC 1.1.1.133
   DTDP-4-dehydro-6-deoxy-L-mannose + H+ + NADPH -> DTDP-L-rhamnose + NADP+  (cytosol)
   Genes: rmlD [KPN_02495]

120. UTP-glucose-1-phosphate uridylyltransferase (irreversible) (GALUi), EC 2.7.7.64, 2.7.7.9
   D-Glucose 1-phosphate + H+ + UTP C9H11N2O15P3 -> Diphosphate + UDPglucose  (cytosol)
   Genes: galU [KPN_02202]

121. UDPglucose 6-dehydrogenase (UDPGD), EC 1.1.1.22
   H2O + 2 NAD+ + UDPglucose -> 3 H+ + 2 NADH + UDP-D-glucuronate  (cytosol)
   Genes: ugd [KPN_02493]

122. GDP-mannose phyrophosphatase (GDPMNP), EC 3.6.1.-, 3.6.1.21
   GDP-D-mannose + H2O -> GMP C10H12N5O8P + 2 H+ + D-Mannose 1-phosphate  (cytosol)
   Genes: yffH [KPN_02801]

123. Glutamine-fructose-6-phosphate transaminase (GF6PTA), EC 2.6.1.16
   D-Fructose 6-phosphate + L-Glutamine -> D-Glucosamine 6-phosphate + L-Glutamate  (cytosol)
   Genes: glmS [KPN_04134]

124. Phosphoglucosamine mutase (PGAMT), EC 5.4.2.10
   D-Glucosamine 1-phosphate <-> D-Glucosamine 6-phosphate  (cytosol)
   Genes: glmM [KPN_03586]

125. Glutamate racemase (GLUR), EC 5.1.1.3
   D-Glutamate <-> L-Glutamate  (cytosol)
   Genes: murI [KPN_04256]

126. Myo-inositol 1-phosphatase (MI1PP), EC 3.1.3.25
   H2O + 1D-myo-Inositol 1-phosphate -> Myo-Inositol + Phosphate  (cytosol)
   Genes: suhB [KPN_02865]

127. Undecaprenyl-diphosphatase (UDCPDP)
   H2O + Undecaprenyl diphosphate -> H+ + Phosphate + Undecaprenyl phosphate  (cytosol)
   Genes: uppP [KPN_03461] or pgpB [KPN_01274] or ybjG [KPN_00873]

128. Undecaprenyl-diphosphatase (periplasm) (UDCPDPpp)
   H2O + Undecaprenyl diphosphate -> H+ + Phosphate + Undecaprenyl phosphate  (periplasm)
   Genes: pgpB [KPN_01274] or uppP [KPN_03461] or ybjG [KPN_00873]

Genes: fabZ, fabA, fabG, fabF, fabB, acpP, aas, wzy, wecA, wecG, ddl, fabI, eutC, eutB, yajB, tesB, fadD, glmU, rmlA, galU, yffH, glmS, murI, suhB, mraY, glmM, wecD, wecE, rmlC, rmlD, rmlB, murE, wecC, wecB, murA, murG, murD, murC, murB, uppP, pgpB, ybjG, ugd, murF